8-amino-7-oxononanoate biosynthesis I in an organism or community that the file does not name
Subsystem of Rectum.out.p_ctg.gfa.seq.fa.len.circular.fa.160 (ParkinsonLab/ChickenGIT_modeling), a genome-scale metabolic model of an organism or community that the file does not name. It holds 45 reactions and 4 genes.

1. Dodecanoyl-[acyl-carrier protein]:malonyl-CoA C-acyltransferase(decarboxylating, oxoacyl- and enoyl-reducing) (rxn05324_c0), EC 2.3.1.85, 2.3.1.86
   H+ + NADH + (2E)-Dodecenoyl-[acp] → NAD + Dodecanoyl-ACP  (cytosol)
   Genes: Rectum_out_p_ctg_gfa_seq_fa_len_circular_249473_250849 or Rectum_out_p_ctg_gfa_seq_fa_len_circular_905913_905146 or Rectum_out_p_ctg_gfa_seq_fa_len_circular_911723_911067

2. dodecanoyl-[acyl-carrier-protein]:malonyl-[acyl-carrier-protein] C-acyltransferase (decarboxylating) (rxn05345_c0), EC 2.3.1.179, 2.3.1.41
   H+ + Dodecanoyl-ACP + Malonyl-acyl-carrierprotein- → CO2 + 3-oxotetradecanoyl-acp + ACP  (cytosol)
   Genes: Rectum_out_p_ctg_gfa_seq_fa_len_circular_249473_250849 or Rectum_out_p_ctg_gfa_seq_fa_len_circular_911040_909823 or Rectum_out_p_ctg_gfa_seq_fa_len_circular_911723_911067

3. (3R)-3-Hydroxybutanoyl-[acyl-carrier-protein] hydro-lyase (rxn05329_c0), EC 4.2.1.59, 4.2.1.58, 4.2.1.60, 4.2.1.61
   (R)-3-Hydroxybutanoyl-[acyl-carrier protein] → H2O + But-2-enoyl-[acyl-carrier protein]  (cytosol)

4. Butyryl-[acyl-carrier protein]:malonyl-CoA C-acyltransferase(decarboxylating, oxoacyl- and enoyl-reducing) (rxn05322_c0), EC 2.3.1.85, 2.3.1.86
   H+ + NADH + But-2-enoyl-[acyl-carrier protein] → NAD + Butyryl-ACP  (cytosol)
   Genes: Rectum_out_p_ctg_gfa_seq_fa_len_circular_249473_250849 or Rectum_out_p_ctg_gfa_seq_fa_len_circular_905913_905146 or Rectum_out_p_ctg_gfa_seq_fa_len_circular_911723_911067

5. butyryl-[acyl-carrier protein]:malonyl-[acyl-carrier-protein] C-acyltransferase (decarboxylating) (rxn05346_c0), EC 2.3.1.179, 2.3.1.41
   H+ + Butyryl-ACP + Malonyl-acyl-carrierprotein- → CO2 + 3-Oxohexanoyl-[acp] + ACP  (cytosol)
   Genes: Rectum_out_p_ctg_gfa_seq_fa_len_circular_249473_250849 or Rectum_out_p_ctg_gfa_seq_fa_len_circular_911040_909823 or Rectum_out_p_ctg_gfa_seq_fa_len_circular_911723_911067

6. 3-hydroxyacyl-[acyl-carrier-protein] dehydratase (n-C4:0) (rxn07981_c0), EC 4.2.1.59, 4.2.1.58, 4.2.1.60, 4.2.1.61
   (R)-3-Hydroxyacyl-[acyl-carrier protein] ⇌ H2O + But-2-enoyl-[acyl-carrier protein]  (cytosol)

7. (3R)-3-Hydroxybutanoyl-[acyl-carrier-protein] hydro-lyase (rxn05330_c0), EC 2.3.1.85, 2.3.1.86
   D-3-Hydroxyhexanoyl-[acp] ⇌ H2O + (2E)-Hexenoyl-[acp]  (cytosol)
   Genes: Rectum_out_p_ctg_gfa_seq_fa_len_circular_249473_250849 or Rectum_out_p_ctg_gfa_seq_fa_len_circular_911723_911067

8. Hexanoyl-[acyl-carrier protein]:malonyl-CoA C-acyltransferase(decarboxylating, oxoacyl- and enoyl-reducing) (rxn05326_c0), EC 2.3.1.85, 2.3.1.86
   H+ + NADH + (2E)-Hexenoyl-[acp] → NAD + Hexanoyl-ACP  (cytosol)
   Genes: Rectum_out_p_ctg_gfa_seq_fa_len_circular_249473_250849 or Rectum_out_p_ctg_gfa_seq_fa_len_circular_905913_905146 or Rectum_out_p_ctg_gfa_seq_fa_len_circular_911723_911067

9. hexanoyl-[acyl-carrier protein]:malonyl-[acyl-carrier-protein] C-acyltransferase (decarboxylating) (rxn05350_c0), EC 2.3.1.179, 2.3.1.41
   H+ + Hexanoyl-ACP + Malonyl-acyl-carrierprotein- → CO2 + 3-oxooctanoyl-acp + ACP  (cytosol)
   Genes: Rectum_out_p_ctg_gfa_seq_fa_len_circular_249473_250849 or Rectum_out_p_ctg_gfa_seq_fa_len_circular_911040_909823 or Rectum_out_p_ctg_gfa_seq_fa_len_circular_911723_911067

10. (3R)-3-Hydroxypalmitoyl-[acyl-carrier-protein] hydro-lyase (rxn05332_c0), EC 2.3.1.85, 2.3.1.86
   R-3-hydroxypalmitoyl-acyl-carrierprotein- ⇌ H2O + (2E)-Hexadecenoyl-[acp]  (cytosol)
   Genes: Rectum_out_p_ctg_gfa_seq_fa_len_circular_249473_250849 or Rectum_out_p_ctg_gfa_seq_fa_len_circular_911723_911067

11. Hexadecanoyl-[acyl-carrier protein]:malonyl-CoA C-acyltransferase(decarboxylating, oxoacyl- and enoyl-reducing) (rxn05328_c0), EC 2.3.1.85, 2.3.1.86
   H+ + NADH + (2E)-Hexadecenoyl-[acp] → NAD + hexadecanoyl-acp  (cytosol)
   Genes: Rectum_out_p_ctg_gfa_seq_fa_len_circular_249473_250849 or Rectum_out_p_ctg_gfa_seq_fa_len_circular_905913_905146 or Rectum_out_p_ctg_gfa_seq_fa_len_circular_911723_911067

12. trans hexadecenoyl-[acp] reductase (rxn08392_c0), EC 1.3.1.9
   H+ + NADH + (2E)-Hexadecenoyl-[acp] → NAD + Palmitoyl-ACP  (cytosol)
   Genes: Rectum_out_p_ctg_gfa_seq_fa_len_circular_905913_905146

13. 3-oxoacyl-[acyl-carrier-protein] synthase (n-C18:0) (rxn08001_c0), EC 2.3.1.179, 2.3.1.41
   H+ + Malonyl-acyl-carrierprotein- + Palmitoyl-ACP → CO2 + ACP + 3-Oxooctadecanoyl-[acyl-carrier protein]  (cytosol)
   Genes: Rectum_out_p_ctg_gfa_seq_fa_len_circular_911040_909823

14. (3R)-3-Hydroxybutanoyl-[acyl-carrier-protein] hydro-lyase (rxn05333_c0), EC 2.3.1.85, 2.3.1.86
   (R)-3-Hydroxydecanoyl-[acyl-carrier protein] ⇌ H2O + (2E)-Decenoyl-[acp]  (cytosol)
   Genes: Rectum_out_p_ctg_gfa_seq_fa_len_circular_249473_250849 or Rectum_out_p_ctg_gfa_seq_fa_len_circular_911723_911067

15. Decanoyl-[acyl-carrier protein]:malonyl-CoA C-acyltransferase(decarboxylating, oxoacyl- and enoyl-reducing) (rxn05327_c0), EC 2.3.1.85, 2.3.1.86
   H+ + NADH + (2E)-Decenoyl-[acp] → NAD + Decanoyl-ACP  (cytosol)
   Genes: Rectum_out_p_ctg_gfa_seq_fa_len_circular_249473_250849 or Rectum_out_p_ctg_gfa_seq_fa_len_circular_905913_905146 or Rectum_out_p_ctg_gfa_seq_fa_len_circular_911723_911067

16. Decanoyl-[acyl-carrier protein]:malonyl-[acyl-carrier-protein] C-acyltransferase (decarboxylating) (rxn05348_c0), EC 2.3.1.179, 2.3.1.41
   H+ + Decanoyl-ACP + Malonyl-acyl-carrierprotein- → CO2 + 3-oxododecanoyl-acp + ACP  (cytosol)
   Genes: Rectum_out_p_ctg_gfa_seq_fa_len_circular_249473_250849 or Rectum_out_p_ctg_gfa_seq_fa_len_circular_911040_909823 or Rectum_out_p_ctg_gfa_seq_fa_len_circular_911723_911067

17. (3R)-3-Hydroxybutanoyl-[acyl-carrier-protein] hydro-lyase (rxn05334_c0), EC 2.3.1.85, 2.3.1.86
   (R)-3-Hydroxyoctanoyl-[acyl-carrier protein] → H2O + (2E)-Octenoyl-[acp]  (cytosol)
   Genes: Rectum_out_p_ctg_gfa_seq_fa_len_circular_249473_250849 or Rectum_out_p_ctg_gfa_seq_fa_len_circular_911723_911067

18. Octanoyl-[acyl-carrier protein]:malonyl-CoA C-acyltransferase(decarboxylating, oxoacyl- and enoyl-reducing) (rxn05325_c0), EC 2.3.1.85, 2.3.1.86
   H+ + NADH + (2E)-Octenoyl-[acp] → NAD + Octanoyl-ACP  (cytosol)
   Genes: Rectum_out_p_ctg_gfa_seq_fa_len_circular_249473_250849 or Rectum_out_p_ctg_gfa_seq_fa_len_circular_905913_905146 or Rectum_out_p_ctg_gfa_seq_fa_len_circular_911723_911067

19. Octanoyl-[acyl-carrier protein]:malonyl-[acyl-carrier-protein] C-acyltransferase (decarboxylating) (rxn05343_c0), EC 2.3.1.179, 2.3.1.41
   H+ + Octanoyl-ACP + Malonyl-acyl-carrierprotein- → CO2 + 3-oxodecanoyl-acp + ACP  (cytosol)
   Genes: Rectum_out_p_ctg_gfa_seq_fa_len_circular_249473_250849 or Rectum_out_p_ctg_gfa_seq_fa_len_circular_911040_909823 or Rectum_out_p_ctg_gfa_seq_fa_len_circular_911723_911067

20. (3R)-3-Hydroxypalmitoyl-[acyl-carrier-protein] hydro-lyase (rxn05335_c0), EC 2.3.1.85, 2.3.1.86
   HMA ⇌ H2O + (2E)-Tetradecenoyl-[acp]  (cytosol)
   Genes: Rectum_out_p_ctg_gfa_seq_fa_len_circular_249473_250849 or Rectum_out_p_ctg_gfa_seq_fa_len_circular_911723_911067

21. Tetradecanoyl-[acyl-carrier protein]:malonyl-CoA C-acyltransferase(decarboxylating, oxoacyl- and enoyl-reducing) (rxn05323_c0), EC 2.3.1.85, 2.3.1.86
   H+ + NADH + (2E)-Tetradecenoyl-[acp] → NAD + Myristoyl-ACP  (cytosol)
   Genes: Rectum_out_p_ctg_gfa_seq_fa_len_circular_249473_250849 or Rectum_out_p_ctg_gfa_seq_fa_len_circular_905913_905146 or Rectum_out_p_ctg_gfa_seq_fa_len_circular_911723_911067

22. Tetradecanoyl-[acyl-carrier protein]:malonyl-[acyl-carrier-protein] C-acyltransferase (decarboxylating) (rxn05344_c0), EC 2.3.1.179, 2.3.1.41
   H+ + Myristoyl-ACP + Malonyl-acyl-carrierprotein- → CO2 + 3-oxohexadecanoyl-acp + ACP  (cytosol)
   Genes: Rectum_out_p_ctg_gfa_seq_fa_len_circular_249473_250849 or Rectum_out_p_ctg_gfa_seq_fa_len_circular_911040_909823 or Rectum_out_p_ctg_gfa_seq_fa_len_circular_911723_911067

23. acyl-[acyl-carrier-protein]:NAD+ oxidoreductase (rxn05994_c0), EC 1.3.1.9
   H+ + NADH + trans-2,3-Dehydroacyl-[acyl-carrier protein] → NAD + Acyl-[acyl-carrier protein]  (cytosol)
   Genes: Rectum_out_p_ctg_gfa_seq_fa_len_circular_905913_905146

24. (3R)-3-Hydroxypalmitoyl-[acyl-carrier protein] hydro-lyase (rxn06698_c0), EC 4.2.1.59, 4.2.1.58, 4.2.1.60, 4.2.1.61
   R-3-hydroxypalmitoyl-acyl-carrierprotein- ⇌ H2O + 2-Hexadecenoyl-[acyl-carrier protein]  (cytosol)

25. rxn07579 (rxn07579_c0), EC 1.3.1.9
   H+ + NADH + (2E)-Octadecenoyl-[acp] → NAD + Stearoyl-[acyl-carrier protein]  (cytosol)
   Genes: Rectum_out_p_ctg_gfa_seq_fa_len_circular_905913_905146

26. 3-hydroxyacyl-[acyl-carrier-protein] dehydratase (n-C12:1) (rxn07976_c0), EC 4.2.1.59, 4.2.1.58, 4.2.1.60, 4.2.1.61
   (R)-3-hydroxy-cis-dodec-5-enoyl-[acyl-carrier protein] → H2O + trans-3-cis-5-dodecenoyl-[acyl-carrier protein]  (cytosol)

27. enoyl-[acyl-carrier-protein] reductase (NADH) (n-C12:1) (rxn08386_c0), EC 1.3.1.9
   H+ + NADH + trans-3-cis-5-dodecenoyl-[acyl-carrier protein] ⇌ NAD + cis-dodec-5-enoyl-[acyl-carrier protein]  (cytosol)
   Genes: Rectum_out_p_ctg_gfa_seq_fa_len_circular_905913_905146

28. 3-oxoacyl-[acyl-carrier-protein] synthase (n-C14:1) (rxn07998_c0), EC 2.3.1.179, 2.3.1.41
   H+ + Malonyl-acyl-carrierprotein- + cis-dodec-5-enoyl-[acyl-carrier protein] → CO2 + ACP + 3-oxo-cis-myristol-7-eoyl-[acyl-carrier protein]  (cytosol)
   Genes: Rectum_out_p_ctg_gfa_seq_fa_len_circular_911040_909823

29. 3-hydroxyacyl-[acyl-carrier-protein] dehydratase (n-C14:1) (rxn07977_c0), EC 4.2.1.59, 4.2.1.58, 4.2.1.60, 4.2.1.61
   (R)-3-hydroxy-cis-myristol-7-eoyl-[acyl-carrier protein] → H2O + trans-3-cis-7-myristoleoyl-[acyl-carrier protein]  (cytosol)

30. enoyl-[acyl-carrier-protein] reductase (NADH) (n-C14:1) (rxn08390_c0), EC 1.3.1.9
   H+ + NADH + trans-3-cis-7-myristoleoyl-[acyl-carrier protein] ⇌ NAD + Tetradecenoyl-ACP  (cytosol)
   Genes: Rectum_out_p_ctg_gfa_seq_fa_len_circular_905913_905146

31. 3-oxoacyl-[acyl-carrier-protein] synthase (n-C16:1) (rxn08000_c0), EC 2.3.1.179, 2.3.1.41
   H+ + Malonyl-acyl-carrierprotein- + Tetradecenoyl-ACP → CO2 + ACP + 3-oxo-cis-palm-9-eoyl-[acyl-carrier protein]  (cytosol)
   Genes: Rectum_out_p_ctg_gfa_seq_fa_len_circular_911040_909823

32. 3-hydroxyacyl-[acyl-carrier-protein] dehydratase (n-C16:1) (rxn07978_c0), EC 4.2.1.59, 4.2.1.58, 4.2.1.60, 4.2.1.61
   (R)-3-hydroxy-cis-palm-9-eoyl-[acyl-carrier protein] → H2O + trans-3-cis-9-palmitoleoyl-[acyl-carrier protein]  (cytosol)

33. enoyl-[acyl-carrier-protein] reductase (NADH) (n-C16:1) (rxn08394_c0), EC 1.3.1.9
   H+ + NADH + trans-3-cis-9-palmitoleoyl-[acyl-carrier protein] ⇌ NAD + Hexadecenoyl-ACP  (cytosol)
   Genes: Rectum_out_p_ctg_gfa_seq_fa_len_circular_905913_905146

34. 3-oxoacyl-[acyl-carrier-protein] synthase (n-C18:1) (rxn08002_c0), EC 2.3.1.179, 2.3.1.41
   H+ + Malonyl-acyl-carrierprotein- + Hexadecenoyl-ACP → CO2 + ACP + 3-oxo-cis-vacc-11-enoyl-[acyl-carrier protein]  (cytosol)
   Genes: Rectum_out_p_ctg_gfa_seq_fa_len_circular_911040_909823

35. 3-hydroxyacyl-[acyl-carrier-protein] dehydratase (n-C18:0) (rxn07979_c0), EC 4.2.1.59, 4.2.1.58, 4.2.1.60, 4.2.1.61
   R-3-Hydroxyoctadecanoyl-acyl-carrierprotein- → H2O + trans-octadec-2-enoyl-[acyl-carrier protein]  (cytosol)

36. 3-hydroxyacyl-[acyl-carrier-protein] dehydratase (n-C18:1) (rxn07980_c0), EC 4.2.1.59, 4.2.1.58, 4.2.1.60, 4.2.1.61
   (R)-3-hydroxy-cis-vacc-11-enoyl-[acyl-carrier protein] → H2O + trans-3-cis-11-vacceoyl-[acyl-carrier protein]  (cytosol)

37. enoyl-[acyl-carrier-protein] reductase (NADH) (n-C18:1) (rxn08398_c0), EC 1.3.1.9
   H+ + NADH + trans-3-cis-11-vacceoyl-[acyl-carrier protein] ⇌ NAD + Octadecenoyl-ACP  (cytosol)
   Genes: Rectum_out_p_ctg_gfa_seq_fa_len_circular_905913_905146

38. 3-oxoacyl-[acyl-carrier-protein] synthase (n-C12:1) (rxn07997_c0), EC 2.3.1.179, 2.3.1.41
   H+ + Malonyl-acyl-carrierprotein- + cis-dec-3-enoyl-[acyl-carrier protein] → CO2 + ACP + 3-oxo-cis-dodec-5-enoyl-[acyl-carrier protein]  (cytosol)
   Genes: Rectum_out_p_ctg_gfa_seq_fa_len_circular_911040_909823

39. b-ketoacyl synthetase (Iso-C14:0) (rxn13667_c0), EC 2.3.1.179, 2.3.1.41
   12 H+ + 8 NADPH + 4 Malonyl-acyl-carrierprotein- + Iso-C6:0 ACP → 4 H2O + 4 CO2 + 8 NADP + 4 ACP + Iso-C14:0 ACP  (cytosol)
   Genes: Rectum_out_p_ctg_gfa_seq_fa_len_circular_911040_909823

40. b-ketoacyl synthetase (Iso-C15:0) (rxn13668_c0), EC 2.3.1.179, 2.3.1.41
   12 H+ + 8 NADPH + 4 Malonyl-acyl-carrierprotein- + Iso-C7:0 ACP → 4 H2O + 4 CO2 + 8 NADP + 4 ACP + iso-C15:0 ACP  (cytosol)
   Genes: Rectum_out_p_ctg_gfa_seq_fa_len_circular_911040_909823

41. b-ketoacyl synthetase (C15:0) (rxn13669_c0), EC 2.3.1.179, 2.3.1.41
   15 H+ + 10 NADPH + 5 Malonyl-acyl-carrierprotein- + Fatty Acid (n-C5:0 ACP) → 5 H2O + 5 CO2 + 10 NADP + 5 ACP + pentadecanoyl-ACP (n-C15:0ACP)  (cytosol)
   Genes: Rectum_out_p_ctg_gfa_seq_fa_len_circular_911040_909823

42. b-ketoacyl synthetase (Iso-C16:0) (rxn13671_c0), EC 2.3.1.179, 2.3.1.41
   15 H+ + 10 NADPH + 5 Malonyl-acyl-carrierprotein- + Iso-C6:0 ACP → 5 H2O + 5 CO2 + 10 NADP + 5 ACP + Iso-C16:0 ACP  (cytosol)
   Genes: Rectum_out_p_ctg_gfa_seq_fa_len_circular_911040_909823

43. b-ketoacyl synthetase (C17:0) (rxn13673_c0), EC 2.3.1.179, 2.3.1.41
   18 H+ + 12 NADPH + 6 Malonyl-acyl-carrierprotein- + Fatty Acid (n-C5:0 ACP) → 6 H2O + 6 CO2 + 12 NADP + 6 ACP + heptadecanoyl-ACP (n-C17:0ACP)  (cytosol)
   Genes: Rectum_out_p_ctg_gfa_seq_fa_len_circular_911040_909823

44. MALONYL-ACPDECARBOX-RXN (rxn27984_c0), EC 2.3.1.179, 2.3.1.41
   H+ + Malonyl-acyl-carrierprotein- → CO2 + Acetyl-ACP  (cytosol)
   Genes: Rectum_out_p_ctg_gfa_seq_fa_len_circular_911040_909823

45. Acyl-[acyl-carrier-protein]:malonyl-[acyl-carrier-protein] C-acyltransferase (decarboxylating) (rxn05347_c0), EC 2.3.1.179, 2.3.1.41
   H+ + Malonyl-acyl-carrierprotein- + Acetyl-ACP → CO2 + Acetoacetyl-ACP + ACP  (cytosol)
   Genes: Rectum_out_p_ctg_gfa_seq_fa_len_circular_249473_250849 or Rectum_out_p_ctg_gfa_seq_fa_len_circular_911040_909823 or Rectum_out_p_ctg_gfa_seq_fa_len_circular_911723_911067